mitoMAP (conservative Mouse-GEM GPR patch) (james-os/Metabolic-pipeline): Fatty acid elongation in mitochondria
Organism: Mus musculus
7 reactions and 4 genes.

1. MECR16C mitoMap trans-Hexadec-2-enoyl-CoA + NADPH + H+ --> Palmitoyl-CoA + NADP+
   (S)-3-Hydroxyhexadecanoyl-CoA + H + NADPH → NADP + Palmitoyl-CoA  (mitochondrion)
   Genes: Mecr or ENSG00000116353

2. ACOT2 mitoMap Palmitoyl-CoA + H2O --> CoA + Hexadecanoic acid
   H2O + Palmitoyl-CoA → CoA + Hexadecanoic acid  (mitochondrion)
   Genes: Acot2 or ENSG00000119673

3. MECR14C mitoMap trans-Tetradec-2-enoyl-CoA + NADPH + H+ --> Tetradecanoyl-CoA + NADP+
   trans-Tetradec-2-enoyl-CoA + H + NADPH → NADP + Tetradecanoyl-CoA  (mitochondrion)
   Genes: Mecr or ENSG00000116353

4. r0638 Lauroyl-CoA + NADP+ --> 2-trans-Dodecenoyl-CoA + NADPH + H+
   2-trans-Dodecenoyl-CoA + H + NADPH → Lauroyl-CoA + NADP  (mitochondrion)
   Genes: Mecr or ENSG00000116353

5. r0735 Decanoyl-CoA + NADP+ --> trans-Dec-2-enoyl-CoA + NADPH + H+
   trans-Dec-2-enoyl-CoA + H + NADPH → Decanoyl-CoA + NADP  (mitochondrion)
   Genes: Mecr or ENSG00000116353

6. r0633 Octanoyl-CoA + NADP+ --> trans-Oct-2-enoyl-CoA + NADPH + H+
   trans-Oct-2-enoyl-CoA + H + NADPH → NADP + Octanoyl-CoA  (mitochondrion)
   Genes: Mecr or ENSG00000116353

7. r0791 trans-Hex-2-enoyl-CoA + NADPH + H+ --> Hexanoyl-CoA + NADP+
   trans-Hex-2-enoyl-CoA + H + NADPH → Hexanoyl-CoA + NADP  (mitochondrion)
   Genes: Mecr or ENSG00000116353